Pathway: Microbial metabolism in diverse environments - Haliangium ochraceum (part 1 of 2)
KEGG pathway hoh01120
Organism: Haliangium ochraceum (Prokaryotes > Bacteria > Myxococcota > Haliangium)
Derived from the reference map by orthology, which does not show that the pathway is active here.
Class: Pathway map

## Pentose phosphate pathway, non-oxidative phase, fructose-6P => ribose-5P (module M00007, complete in this genome)
(1) D-Fructose 6-phosphate + D-Glyceraldehyde 3-phosphate <=> D-Erythrose 4-phosphate + D-Xylulose 5-phosphate (R01067, EC 2.2.1.1). Catalysed by transketolase: Hoch_0341, Hoch_0342, Hoch_3879.
(2) D-Erythrose 4-phosphate + D-Fructose 6-phosphate <=> Sedoheptulose 7-phosphate + D-Glyceraldehyde 3-phosphate. Sedoheptulose 7-phosphate + D-Glyceraldehyde 3-phosphate <=> D-Erythrose 4-phosphate + D-Fructose 6-phosphate (R08575, EC 2.2.1.2). Catalysed by transaldolase: Hoch_0010.
(3) Sedoheptulose 7-phosphate + D-Glyceraldehyde 3-phosphate <=> D-Ribose 5-phosphate + D-Xylulose 5-phosphate (R01641, EC 2.2.1.1). Catalysed by transketolase: Hoch_0341, Hoch_0342, Hoch_3879.
(4) D-Xylulose 5-phosphate <=> D-Ribulose 5-phosphate. D-Ribulose 5-phosphate <=> D-Xylulose 5-phosphate (R01529, EC 5.1.3.1). Catalysed by ribulose-phosphate 3-epimerase: Hoch_2590.
(5) D-Ribulose 5-phosphate <=> D-Ribose 5-phosphate. D-Ribose 5-phosphate <=> D-Ribulose 5-phosphate (R01056, EC 5.3.1.6). Catalysed by ribose 5-phosphate isomerase B: Hoch_5648.

## Entner-Doudoroff pathway, glucose-6P => glyceraldehyde-3P + pyruvate (module M00008, complete in this genome)
(1) beta-D-Glucose 6-phosphate <=> D-Glucono-1,5-lactone 6-phosphate. beta-D-Glucose 6-phosphate + NADP+ <=> D-Glucono-1,5-lactone 6-phosphate + NADPH + H+ (R02736, EC 1.1.1.363, 1.1.1.49). Catalysed by glucose-6-phosphate 1-dehydrogenase: Hoch_4431.
(2) D-Glucono-1,5-lactone 6-phosphate <=> 6-Phospho-D-gluconate. D-Glucono-1,5-lactone 6-phosphate + H2O <=> 6-Phospho-D-gluconate (R02035, EC 3.1.1.31). Catalysed by 6-phosphogluconolactonase: Hoch_4432.
(3) 6-Phospho-D-gluconate <=> 2-Dehydro-3-deoxy-6-phospho-D-gluconate. 6-Phospho-D-gluconate <=> 2-Dehydro-3-deoxy-6-phospho-D-gluconate + H2O (R02036, EC 4.2.1.12). Catalysed by phosphogluconate dehydratase: Hoch_4430.
(4) 2-Dehydro-3-deoxy-6-phospho-D-gluconate <=> D-Glyceraldehyde 3-phosphate + Pyruvate (R05605, EC 4.1.2.14). Catalysed by 2-dehydro-3-deoxyphosphogluconate aldolase / (4S)-4-hydroxy-2-oxoglutarate aldolase: Hoch_4429.

## Assimilatory sulfate reduction, sulfate => H2S (module M00176, complete in this genome)
(1) Sulfate <=> Adenylyl sulfate. ATP + Sulfate <=> Diphosphate + Adenylyl sulfate (R00529, EC 2.7.7.4). Catalysed by bifunctional enzyme CysN/CysC: Hoch_6447; sulfate adenylyltransferase subunit 2: Hoch_6448.
(2) Adenylyl sulfate <=> 3'-Phosphoadenylyl sulfate. ATP + Adenylyl sulfate <=> ADP + 3'-Phosphoadenylyl sulfate (R00509, EC 2.7.1.25). Catalysed by adenylylsulfate kinase: Hoch_3187; bifunctional enzyme CysN/CysC: Hoch_6447.
(3) 3'-Phosphoadenylyl sulfate <=> Sulfite. Thioredoxin + 3'-Phosphoadenylyl sulfate <=> Thioredoxin disulfide + Sulfite + Adenosine 3',5'-bisphosphate (R02021, EC 1.8.4.8). Catalysed by phosphoadenosine phosphosulfate reductase: Hoch_3188.
(4) Sulfite <=> Hydrogen sulfide. Hydrogen sulfide + 6 Oxidized ferredoxin + 3 H2O <=> Sulfite + 6 Reduced ferredoxin + 6 H+ (R00859, EC 1.8.7.1). Catalysed by sulfite reductase (ferredoxin): Hoch_5119.

## CAM (Crassulacean acid metabolism), dark (module M00168, complete in this genome)
(1) Phosphoenolpyruvate + CO2 <=> Oxaloacetate. Orthophosphate + Oxaloacetate <=> H2O + Phosphoenolpyruvate + CO2 (R00345, EC 4.1.1.31). Catalysed by phosphoenolpyruvate carboxylase: Hoch_3806.
(2) Oxaloacetate <=> (S)-Malate. (S)-Malate + NAD+ <=> Oxaloacetate + NADH + H+ (R00342, EC 1.1.1.37). Catalysed by malate dehydrogenase: Hoch_4268.

## CAM (Crassulacean acid metabolism), light (module M00169, complete in this genome)
(1) (S)-Malate <=> Pyruvate + CO2. (S)-Malate + NADP+ <=> Pyruvate + CO2 + NADPH + H+ (R00216, EC 1.1.1.40). Catalysed by malate dehydrogenase (oxaloacetate-decarboxylating)(NADP+): Hoch_4217.
(2) Pyruvate <=> Phosphoenolpyruvate. ATP + Pyruvate + Orthophosphate <=> AMP + Phosphoenolpyruvate + Diphosphate (R00206, EC 2.7.9.1). Catalysed by pyruvate, orthophosphate dikinase: Hoch_3373.

## Reductive citrate cycle (Arnon-Buchanan cycle) (module M00173, partly present)
(1) Acetyl-CoA <=> Pyruvate. 2 Reduced ferredoxin + Acetyl-CoA + CO2 + 2 H+ <=> 2 Oxidized ferredoxin + Pyruvate + CoA (R01196, EC 1.2.7.11). Catalysed by 2-oxoglutarate/2-oxoacid ferredoxin oxidoreductase subunit alpha: Hoch_0072; 2-oxoglutarate/2-oxoacid ferredoxin oxidoreductase subunit beta: Hoch_0071.
(2) Pyruvate <=> Phosphoenolpyruvate. Reaction R00206 (Hoch_3373), as in step 2 of module M00169.
(3) Phosphoenolpyruvate <=> Oxaloacetate. Reaction R00345 (Hoch_3806), as in step 1 of module M00168.
(4) Oxaloacetate <=> (S)-Malate. Reaction R00342 (Hoch_4268), as in step 2 of module M00168.
(5) (S)-Malate <=> Fumarate. (S)-Malate <=> Fumarate + H2O (R01082, EC 4.2.1.2). Catalysed by fumarate hydratase, class I: Hoch_5566; fumarate hydratase, class II: Hoch_4795.
(6) Fumarate <=> Succinate. Quinone + Succinate <=> Hydroquinone + Fumarate (R02164, EC 1.3.5.1). Catalysed by succinate dehydrogenase flavoprotein subunit: Hoch_5880; succinate dehydrogenase iron-sulfur subunit: Hoch_5879; succinate dehydrogenase cytochrome b subunit: Hoch_5881.
(7) Succinate <=> Succinyl-CoA. ATP + Succinate + CoA <=> ADP + Orthophosphate + Succinyl-CoA (R00405, EC 6.2.1.5). Catalysed by succinyl-CoA synthetase alpha subunit: Hoch_5148; succinyl-CoA synthetase beta subunit: Hoch_5147.
(8) Succinyl-CoA <=> 2-Oxoglutarate. 2 Reduced ferredoxin + Succinyl-CoA + CO2 + 2 H+ <=> 2 Oxidized ferredoxin + 2-Oxoglutarate + CoA (R01197, EC 1.2.7.11, 1.2.7.3). Catalysed by 2-oxoglutarate/2-oxoacid ferredoxin oxidoreductase subunit alpha: Hoch_0072; 2-oxoglutarate/2-oxoacid ferredoxin oxidoreductase subunit beta: Hoch_0071.
(9) 2-Oxoglutarate <=> Isocitrate. Isocitrate + NADP+ <=> 2-Oxoglutarate + CO2 + NADPH + H+ (R00267, EC 1.1.1.42). Catalysed by isocitrate dehydrogenase: Hoch_1645.
(10) Isocitrate <=> cis-Aconitate. Isocitrate <=> cis-Aconitate + H2O (R01900, EC 4.2.1.3). Catalysed by aconitate hydratase: Hoch_6684.
(11) cis-Aconitate <=> Citrate. Citrate <=> cis-Aconitate + H2O (R01325, EC 4.2.1.3). Catalysed by aconitate hydratase: Hoch_6684.
(12) Citrate <=> (3S)-Citryl-CoA. Reaction R01322. No gene is listed for this step.
(13) (3S)-Citryl-CoA <=> Oxaloacetate + Acetyl-CoA. Reaction R00354. No gene is listed for this step.

## Pentose phosphate pathway (Pentose phosphate cycle) (module M00004, partly present)
(1) beta-D-Glucose 6-phosphate <=> D-Glucono-1,5-lactone 6-phosphate. Reaction R02736 (Hoch_4431), as in step 1 of module M00008. Alternatively: beta-D-Glucose 6-phosphate + NAD+ <=> D-Glucono-1,5-lactone 6-phosphate + NADH + H+ (R10907, EC 1.1.1.363). Catalysed by glucose-6-phosphate 1-dehydrogenase: Hoch_4431.
(2) D-Glucono-1,5-lactone 6-phosphate <=> 6-Phospho-D-gluconate. Reaction R02035 (Hoch_4432), as in step 2 of module M00008.
(3) 6-Phospho-D-gluconate <=> D-Ribulose 5-phosphate. Reaction R01528 or R10221. No gene is listed for this step.
(4) D-Ribulose 5-phosphate <=> D-Xylulose 5-phosphate. Reaction R01529 (Hoch_2590), as in step 4 of module M00007.
(5) From the product of step 3: D-Ribulose 5-phosphate <=> D-Ribose 5-phosphate. Reaction R01056 (Hoch_5648), as in step 5 of module M00007.
(6) D-Ribose 5-phosphate + D-Xylulose 5-phosphate <=> Sedoheptulose 7-phosphate + D-Glyceraldehyde 3-phosphate. Reaction R01641 (Hoch_0341, Hoch_0342, Hoch_3879), as in step 3 of module M00007.
(7) Sedoheptulose 7-phosphate + D-Glyceraldehyde 3-phosphate <=> D-Erythrose 4-phosphate + D-Fructose 6-phosphate. Reaction R08575 (Hoch_0010), as in step 2 of module M00007.
(8) D-Erythrose 4-phosphate + D-Xylulose 5-phosphate <=> D-Fructose 6-phosphate + D-Glyceraldehyde 3-phosphate. Reaction R01067 (Hoch_0341, Hoch_0342, Hoch_3879), as in step 1 of module M00007.
(9) D-Fructose 6-phosphate <=> alpha-D-Glucose 6-phosphate. alpha-D-Glucose 6-phosphate <=> D-Fructose 6-phosphate (R13199, EC 5.3.1.9). Catalysed by glucose-6-phosphate isomerase: Hoch_2369.
(10) alpha-D-Glucose 6-phosphate <=> beta-D-Glucose 6-phosphate (R02739, EC 5.3.1.9). Catalysed by glucose-6-phosphate isomerase: Hoch_2369.

## Reductive pentose phosphate cycle (Calvin cycle) (module M00165, partly present)
(1) CO2 + D-Ribulose 1,5-bisphosphate <=> 3-Phospho-D-glycerate. Reaction R00024. No gene is listed for this step.
(2) 3-Phospho-D-glycerate <=> 3-Phospho-D-glyceroyl phosphate. ATP + 3-Phospho-D-glycerate <=> ADP + 3-Phospho-D-glyceroyl phosphate (R01512, EC 2.7.2.3). Catalysed by phosphoglycerate kinase: Hoch_3269.
(3) 3-Phospho-D-glyceroyl phosphate <=> D-Glyceraldehyde 3-phosphate. D-Glyceraldehyde 3-phosphate + Orthophosphate + NAD+ <=> 3-Phospho-D-glyceroyl phosphate + NADH + H+ (R01061, EC 1.2.1.12). Catalysed by glyceraldehyde 3-phosphate dehydrogenase (phosphorylating): Hoch_3270.
(4) D-Glyceraldehyde 3-phosphate <=> Glycerone phosphate (R01015, EC 5.3.1.1). Catalysed by triosephosphate isomerase (TIM): Hoch_3268.
(5) D-Glyceraldehyde 3-phosphate + Glycerone phosphate <=> D-Fructose 1,6-bisphosphate. D-Fructose 1,6-bisphosphate <=> Glycerone phosphate + D-Glyceraldehyde 3-phosphate (R01068, EC 4.1.2.13). Catalysed by fructose-bisphosphate aldolase, class I: Hoch_6036.
(6) D-Fructose 1,6-bisphosphate <=> D-Fructose 6-phosphate. Reaction R00762. No gene is listed for this step.
(7) D-Fructose 6-phosphate + D-Glyceraldehyde 3-phosphate <=> D-Erythrose 4-phosphate + D-Xylulose 5-phosphate. Reaction R01067 (Hoch_0341, Hoch_0342, Hoch_3879), as in step 1 of module M00007.
(8) D-Erythrose 4-phosphate + Glycerone phosphate <=> Sedoheptulose 1,7-bisphosphate. Sedoheptulose 1,7-bisphosphate <=> Glycerone phosphate + D-Erythrose 4-phosphate (R01829, EC 4.1.2.13). Catalysed by fructose-bisphosphate aldolase, class I: Hoch_6036.
(9) From the product of step 7: D-Erythrose 4-phosphate + D-Fructose 6-phosphate <=> Sedoheptulose 7-phosphate + D-Glyceraldehyde 3-phosphate. Reaction R08575 (Hoch_0010), as in step 2 of module M00007.
(10) From the product of step 8: Sedoheptulose 1,7-bisphosphate <=> Sedoheptulose 7-phosphate. Reaction R01845. No gene is listed for this step.
(11) Sedoheptulose 7-phosphate + D-Glyceraldehyde 3-phosphate <=> D-Ribose 5-phosphate + D-Xylulose 5-phosphate. Reaction R01641 (Hoch_0341, Hoch_0342, Hoch_3879), as in step 3 of module M00007.
(12) D-Ribose 5-phosphate <=> D-Ribulose 5-phosphate. Reaction R01056 (Hoch_5648), as in step 5 of module M00007.
(13) From the product of step 11: D-Xylulose 5-phosphate <=> D-Ribulose 5-phosphate. Reaction R01529 (Hoch_2590), as in step 4 of module M00007.
(14) D-Ribulose 5-phosphate <=> D-Ribulose 1,5-bisphosphate. Reaction R01523. No gene is listed for this step.

## Methylaspartate cycle (module M00740, partly present)
(1) Oxaloacetate + Acetyl-CoA <=> Citrate. Citrate + CoA <=> Acetyl-CoA + H2O + Oxaloacetate (R00351, EC 2.3.3.1). Catalysed by citrate synthase: Hoch_3584, Hoch_4737.
(2) Citrate <=> cis-Aconitate. Reaction R01325 (Hoch_6684), as in step 11 of module M00173.
(3) cis-Aconitate <=> Isocitrate. Reaction R01900 (Hoch_6684), as in step 10 of module M00173.
(4) Isocitrate <=> Oxalosuccinate. Isocitrate + NADP+ <=> Oxalosuccinate + NADPH + H+ (R01899, EC 1.1.1.42). Catalysed by isocitrate dehydrogenase: Hoch_1645.
(5) Oxalosuccinate <=> 2-Oxoglutarate. Oxalosuccinate <=> 2-Oxoglutarate + CO2 (R00268, EC 1.1.1.42). Catalysed by isocitrate dehydrogenase: Hoch_1645.
(6) 2-Oxoglutarate <=> L-Glutamate. L-Glutamate + NADP+ + H2O <=> 2-Oxoglutarate + Ammonia + NADPH + H+ (R00248, EC 1.4.1.13, 1.4.1.3, 1.4.1.4). Catalysed by glutamate dehydrogenase (NAD(P)+): Hoch_2255, Hoch_4067; glutamate dehydrogenase (NADP+): Hoch_0109; glutamate synthase (NADPH) small chain: Hoch_6713.
(7) L-Glutamate <=> L-threo-3-Methylaspartate. L-threo-3-Methylaspartate <=> L-Glutamate (R00262, EC 5.4.99.1). Catalysed by methylaspartate mutase sigma subunit: Hoch_4358, Hoch_6168; methylaspartate mutase epsilon subunit: Hoch_4361, Hoch_6166.
(8) L-threo-3-Methylaspartate <=> Mesaconate. Reaction R03696. No gene is listed for this step.
(9) Mesaconate <=> 2-Methylfumaryl-CoA. Reaction R10904. No gene is listed for this step.
(10) 2-Methylfumaryl-CoA <=> L-erythro-3-Methylmalyl-CoA. Reaction R05076. No gene is listed for this step.
(11) L-erythro-3-Methylmalyl-CoA <=> Glyoxylate. Reaction R00934. No gene is listed for this step.
(12) Glyoxylate + Acetyl-CoA <=> L-Malyl-CoA. Reaction R00473. No gene is listed for this step.
(13) L-Malyl-CoA <=> (S)-Malate. Reaction R10612. No gene is listed for this step.
(14) (S)-Malate <=> Oxaloacetate. Reaction R00342 (Hoch_4268), as in step 2 of module M00168.

## Formaldehyde assimilation, serine pathway (module M00346, partly present)
(1) Glycine <=> L-Serine. 5,10-Methylenetetrahydrofolate + Glycine + H2O <=> Tetrahydrofolate + L-Serine (R00945, EC 2.1.2.1). Catalysed by glycine hydroxymethyltransferase: Hoch_3769.
(2) L-Serine <=> Hydroxypyruvate. L-Serine + Glyoxylate <=> Hydroxypyruvate + Glycine (R00588, EC 2.6.1.45). Catalysed by alanine-glyoxylate transaminase / serine-glyoxylate transaminase / serine-pyruvate transaminase: Hoch_1789.
(3) Hydroxypyruvate <=> D-Glycerate. D-Glycerate + NAD+ <=> Hydroxypyruvate + NADH + H+ (R01388, EC 1.1.1.81). Catalysed by glyoxylate/hydroxypyruvate reductase: Hoch_3783.
(4) D-Glycerate <=> 2-Phospho-D-glycerate. D-Glycerate + ATP <=> 2-Phospho-D-glycerate + ADP (R08572, EC 2.7.1.165). Catalysed by glycerate 2-kinase: Hoch_2496, Hoch_4287.
(5) 2-Phospho-D-glycerate <=> Phosphoenolpyruvate. 2-Phospho-D-glycerate <=> Phosphoenolpyruvate + H2O (R00658, EC 4.2.1.11). Catalysed by enolase 1/2/3: Hoch_2249.
(6) Phosphoenolpyruvate <=> Oxaloacetate. Reaction R00345 (Hoch_3806), as in step 1 of module M00168.
(7) Oxaloacetate <=> (S)-Malate. Reaction R00342 (Hoch_4268), as in step 2 of module M00168.
(8) (S)-Malate <=> L-Malyl-CoA. Reaction R01256. No gene is listed for this step.
(9) L-Malyl-CoA <=> Glyoxylate. Reaction R00473. No gene is listed for this step.
(10) Glyoxylate <=> Glycine. Reaction R00588 (Hoch_1789), as in step 2 of module M00346.

## F420 biosynthesis, archaea (module M00378, partly present)
(1) 5-Amino-6-(1-D-ribitylamino)uracil <=> 5-Amino-5-(4-hydroxybenzyl)-6-(D-ribitylimino)-5,6-dihydrouracil. 5-Amino-6-(1-D-ribitylamino)uracil + L-Tyrosine + S-Adenosyl-L-methionine <=> 5-Amino-5-(4-hydroxybenzyl)-6-(D-ribitylimino)-5,6-dihydrouracil + Iminoglycine + L-Methionine + 5'-Deoxyadenosine (R12161, EC 2.5.1.147). Catalysed by FO synthase: Hoch_0059.
(2) 5-Amino-5-(4-hydroxybenzyl)-6-(D-ribitylimino)-5,6-dihydrouracil <=> 7,8-Didemethyl-8-hydroxy-5-deazariboflavin. 5-Amino-5-(4-hydroxybenzyl)-6-(D-ribitylimino)-5,6-dihydrouracil + S-Adenosyl-L-methionine <=> 7,8-Didemethyl-8-hydroxy-5-deazariboflavin + Ammonia + L-Methionine + 5'-Deoxyadenosine (R12162, EC 4.3.1.32). Catalysed by FO synthase: Hoch_0059.
(3) New starting compound: (2S)-2-Phospholactate <=> (2S)-Lactyl-2-diphospho-5'-guanosine. Reaction R09397. No gene is listed for this step.
(4) (2S)-Lactyl-2-diphospho-5'-guanosine + 7,8-Didemethyl-8-hydroxy-5-deazariboflavin <=> Coenzyme F420-0. 7,8-Didemethyl-8-hydroxy-5-deazariboflavin + (2S)-Lactyl-2-diphospho-5'-guanosine <=> Coenzyme F420-0 + GMP (R09398, EC 2.7.8.28). Catalysed by LPPG:FO 2-phospho-L-lactate transferase: Hoch_0060.
(5) Coenzyme F420-0 <=> Coenzyme F420-1. Coenzyme F420-0 + GTP + L-Glutamate <=> Coenzyme F420-1 + GDP + Orthophosphate (R09399, EC 6.3.2.31). Catalysed by coenzyme F420-0:L-glutamate ligase / coenzyme F420-1:gamma-L-glutamate ligase: Hoch_0061.
(6) Coenzyme F420-1 <=> Coenzyme F420. Coenzyme F420-1 + GTP + L-Glutamate <=> Coenzyme F420 + GDP + Orthophosphate (R09400, EC 6.3.2.34). Catalysed by coenzyme F420-0:L-glutamate ligase / coenzyme F420-1:gamma-L-glutamate ligase: Hoch_0061.

## Ectoine biosynthesis, aspartate => ectoine (module M00033, partly present)
(1) L-Aspartate <=> 4-Phospho-L-aspartate. ATP + L-Aspartate <=> ADP + 4-Phospho-L-aspartate (R00480, EC 2.7.2.4). Catalysed by aspartate kinase: Hoch_1786, Hoch_4360, Hoch_4947, Hoch_6167, Hoch_6475.
(2) 4-Phospho-L-aspartate <=> L-Aspartate 4-semialdehyde. L-Aspartate 4-semialdehyde + Orthophosphate + NADP+ <=> 4-Phospho-L-aspartate + NADPH + H+ (R02291, EC 1.2.1.11). Catalysed by aspartate-semialdehyde dehydrogenase: Hoch_2542, Hoch_4359, Hoch_6171.
(3) L-Aspartate 4-semialdehyde <=> L-2,4-Diaminobutanoate. L-Glutamate + L-Aspartate 4-semialdehyde <=> 2-Oxoglutarate + L-2,4-Diaminobutanoate (R06977, EC 2.6.1.76). Catalysed by diaminobutyrate-2-oxoglutarate transaminase: Hoch_4363, Hoch_6164.
(4) L-2,4-Diaminobutanoate <=> N(gamma)-Acetyldiaminobutyrate. Reaction R06978. No gene is listed for this step.
(5) N(gamma)-Acetyldiaminobutyrate <=> Ectoine. N(gamma)-Acetyldiaminobutyrate <=> H2O + Ectoine (R06979, EC 4.2.1.108). Catalysed by L-ectoine synthase: Hoch_2621.

## Further reactions
Acetyl-CoA <=> Malonyl-CoA. ATP + Acetyl-CoA + HCO3- <=> ADP + Orthophosphate + Malonyl-CoA (R00742, EC 6.4.1.2). Catalysed by acetyl-CoA carboxylase, biotin carboxylase subunit: Hoch_0257, Hoch_2088, Hoch_2750; acetyl-CoA carboxylase carboxyl transferase subunit alpha: Hoch_3652; acetyl-CoA carboxylase carboxyl transferase subunit beta: Hoch_3756; acetyl-CoA carboxylase biotin carboxyl carrier protein: Hoch_0256, Hoch_5457.
3-Hydroxypropionyl-CoA <=> Propenoyl-CoA. 3-Hydroxypropionyl-CoA <=> Propenoyl-CoA + H2O (R03045, EC 4.2.1.17). Catalysed by 3-hydroxyacyl-CoA dehydrogenase / enoyl-CoA hydratase / 3-hydroxybutyryl-CoA epimerase: Hoch_1658, Hoch_3456; 3-hydroxyacyl-CoA dehydrogenase / enoyl-CoA hydratase / 3-hydroxybutyryl-CoA epimerase / enoyl-CoA isomerase: Hoch_1660.
Propenoyl-CoA <=> Propanoyl-CoA. Propanoyl-CoA + NADP+ <=> Propenoyl-CoA + NADPH + H+ (R00919, EC 1.3.1.-). Catalysed by acrylyl-CoA reductase (NADPH): Hoch_4779.
(R)-Methylmalonyl-CoA <=> Succinyl-CoA (R00833, EC 5.4.99.2). Catalysed by methylmalonyl-CoA mutase, N-terminal domain: Hoch_3688, Hoch_5723; methylmalonyl-CoA mutase, C-terminal domain: Hoch_3774.
Crotonoyl-CoA <=> (S)-3-Hydroxybutanoyl-CoA. (S)-3-Hydroxybutanoyl-CoA <=> Crotonoyl-CoA + H2O (R03026, EC 4.2.1.17). Catalysed by 3-hydroxyacyl-CoA dehydrogenase / enoyl-CoA hydratase / 3-hydroxybutyryl-CoA epimerase: Hoch_1658, Hoch_3456; 3-hydroxyacyl-CoA dehydrogenase / enoyl-CoA hydratase / 3-hydroxybutyryl-CoA epimerase / enoyl-CoA isomerase: Hoch_1660.
(S)-3-Hydroxybutanoyl-CoA <=> Acetoacetyl-CoA. (S)-3-Hydroxybutanoyl-CoA + NAD+ <=> Acetoacetyl-CoA + NADH + H+ (R01975, EC 1.1.1.35). Catalysed by 3-hydroxyacyl-CoA dehydrogenase / enoyl-CoA hydratase / 3-hydroxybutyryl-CoA epimerase: Hoch_1658, Hoch_3456; 3-hydroxyacyl-CoA dehydrogenase / enoyl-CoA hydratase / 3-hydroxybutyryl-CoA epimerase / enoyl-CoA isomerase: Hoch_1660; 3-hydroxyacyl-CoA dehydrogenase: Hoch_2339, Hoch_6697.
Acetoacetyl-CoA <=> Acetyl-CoA. 2 Acetyl-CoA <=> CoA + Acetoacetyl-CoA (R00238, EC 2.3.1.16, 2.3.1.9). Catalysed by acetyl-CoA C-acetyltransferase: Hoch_1657, Hoch_3781, Hoch_4631; acetyl-CoA acyltransferase: Hoch_3455, Hoch_6698.
4-Hydroxy-2-oxopentanoate <=> Pyruvate + Acetaldehyde. Acetaldehyde + Pyruvate <=> 4-Hydroxy-2-oxopentanoate (R00750, EC 4.1.3.39). Catalysed by 4-hydroxy 2-oxovalerate aldolase: Hoch_1083.
5-Aminopentanoate <=> 5-Oxopentanoate. 5-Aminopentanoate + 2-Oxoglutarate <=> 5-Oxopentanoate + L-Glutamate (R02274, EC 2.6.1.48). Catalysed by 4-aminobutyrate aminotransferase / (S)-3-amino-2-methylpropionate transaminase / 5-aminovalerate transaminase: Hoch_0564.
Glutaryl-CoA <=> Crotonoyl-CoA. Glutaryl-CoA + Electron-transferring flavoprotein <=> Crotonoyl-CoA + Reduced electron-transferring flavoprotein + CO2 (R02488, EC 1.3.8.6). Catalysed by glutaryl-CoA dehydrogenase: Hoch_4889.
4-Methylbenzyl alcohol <=> p-Tolualdehyde. 4-Methylbenzyl alcohol + NAD+ <=> p-Tolualdehyde + NADH + H+ (R05282, EC 1.1.1.90). Catalysed by aryl-alcohol dehydrogenase: Hoch_1664.
2-Methylbenzyl alcohol <=> 2-Methylbenzaldehyde. 2-Methylbenzyl alcohol + NAD+ <=> 2-Methylbenzaldehyde + NADH + H+ (R05348, EC 1.1.1.90). Catalysed by aryl-alcohol dehydrogenase: Hoch_1664.
3-Methylbenzyl alcohol <=> 3-Methylbenzaldehyde. 3-Methylbenzyl alcohol + NAD+ <=> 3-Methylbenzaldehyde + NADH + H+ (R05347, EC 1.1.1.90). Catalysed by aryl-alcohol dehydrogenase: Hoch_1664.
Phenylacetyl-CoA <=> 2-(1,2-Epoxy-1,2-dihydrophenyl)acetyl-CoA. Phenylacetyl-CoA + Oxygen + NADPH + H+ <=> 2-(1,2-Epoxy-1,2-dihydrophenyl)acetyl-CoA + H2O + NADP+ (R09838, EC 1.14.13.149). Catalysed by ring-1,2-phenylacetyl-CoA epoxidase subunit PaaE: Hoch_3231.
5-Carboxy-2-pentenoyl-CoA <=> (3S)-3-Hydroxyadipyl-CoA. 5-Carboxy-2-pentenoyl-CoA + H2O <=> (3S)-3-Hydroxyadipyl-CoA (R06942, EC 4.2.1.17). Catalysed by 3-hydroxyacyl-CoA dehydrogenase / enoyl-CoA hydratase / 3-hydroxybutyryl-CoA epimerase: Hoch_1658, Hoch_3456; 3-hydroxyacyl-CoA dehydrogenase / enoyl-CoA hydratase / 3-hydroxybutyryl-CoA epimerase / enoyl-CoA isomerase: Hoch_1660.
(3S)-3-Hydroxyadipyl-CoA <=> 3-Oxoadipyl-CoA. (3S)-3-Hydroxyadipyl-CoA + NAD+ <=> 3-Oxoadipyl-CoA + NADH + H+ (R06941, EC 1.1.1.157, 1.1.1.35). Catalysed by 3-hydroxybutyryl-CoA dehydrogenase: Hoch_1177, Hoch_2950, Hoch_3320, Hoch_3780; 3-hydroxyacyl-CoA dehydrogenase / enoyl-CoA hydratase / 3-hydroxybutyryl-CoA epimerase: Hoch_1658, Hoch_3456; 3-hydroxyacyl-CoA dehydrogenase / enoyl-CoA hydratase / 3-hydroxybutyryl-CoA epimerase / enoyl-CoA isomerase: Hoch_1660.
3-Oxoadipyl-CoA <=> Succinyl-CoA. Succinyl-CoA + Acetyl-CoA <=> CoA + 3-Oxoadipyl-CoA (R00829, EC 2.3.1.16). Catalysed by acetyl-CoA acyltransferase: Hoch_3455, Hoch_6698.
Benzoate <=> (1R,6S)-1,6-Dihydroxycyclohexa-2,4-diene-1-carboxylate. Benzoate + NADH + H+ + Oxygen <=> (1R,6S)-1,6-Dihydroxycyclohexa-2,4-diene-1-carboxylate + NAD+ (R05621, EC 1.14.12.10). Catalysed by benzoate/toluate 1,2-dioxygenase reductase component: Hoch_5279.
Toluate <=> cis-1,2-Dihydroxy-4-methylcyclohexa-3,5-diene-1-carboxylate. Toluate + Oxygen + NADH + H+ <=> cis-1,2-Dihydroxy-4-methylcyclohexa-3,5-diene-1-carboxylate + NAD+ (R05290, EC 1.14.12.-). Catalysed by benzoate/toluate 1,2-dioxygenase reductase component: Hoch_5279.
o-Toluate <=> 1,2-Dihydroxy-6-methylcyclohexa-3,5-dienecarboxylate. o-Toluate + Oxygen + NADH + H+ <=> 1,2-Dihydroxy-6-methylcyclohexa-3,5-dienecarboxylate + NAD+ (R05428, EC 1.14.12.-). Catalysed by benzoate/toluate 1,2-dioxygenase reductase component: Hoch_5279.
m-Methylbenzoate <=> 1,6-Dihydroxy-5-methylcyclohexa-2,4-dienecarboxylate. m-Methylbenzoate + NADH + Oxygen + H+ <=> 1,6-Dihydroxy-5-methylcyclohexa-2,4-dienecarboxylate + NAD+ (R05665, EC 1.14.12.-). Catalysed by benzoate/toluate 1,2-dioxygenase reductase component: Hoch_5279.
Acetate <=> Acetyl-CoA. ATP + Acetate + CoA <=> AMP + Diphosphate + Acetyl-CoA (R00235, EC 6.2.1.1). Catalysed by acetyl-CoA synthetase: Hoch_5539, Hoch_6139.
10-Formyltetrahydrofolate <=> 5,10-Methenyltetrahydrofolate. 5,10-Methenyltetrahydrofolate + H2O <=> 10-Formyltetrahydrofolate + H+ (R01655, EC 3.5.4.9). Catalysed by methylenetetrahydrofolate dehydrogenase (NADP+) / methenyltetrahydrofolate cyclohydrolase: Hoch_3221.
5,10-Methenyltetrahydrofolate <=> 5,10-Methylenetetrahydrofolate. 5,10-Methylenetetrahydrofolate + NADP+ <=> 5,10-Methenyltetrahydrofolate + NADPH (R01220, EC 1.5.1.5). Catalysed by methylenetetrahydrofolate dehydrogenase (NADP+) / methenyltetrahydrofolate cyclohydrolase: Hoch_3221.
5,10-Methylenetetrahydrofolate <=> 5-Methyltetrahydrofolate. 5-Methyltetrahydrofolate + NAD+ <=> 5,10-Methylenetetrahydrofolate + NADH + H+ (R07168, EC 1.5.1.54). Catalysed by methionine synthase / methylenetetrahydrofolate reductase (NADH): Hoch_4784.
(2R)-3-Sulfolactate <=> 3-Sulfopyruvate. (2R)-3-Sulfolactate + NAD+ <=> 3-Sulfopyruvate + NADH + H+ (R07136, EC 1.1.1.37). Catalysed by malate dehydrogenase: Hoch_4268.
D-Glyceraldehyde <=> D-Glycerate. D-Glyceraldehyde + H2O + Oxidized ferredoxin <=> D-Glycerate + H+ + Reduced ferredoxin (R08571, EC 1.2.7.5). Catalysed by aldehyde:ferredoxin oxidoreductase: Hoch_5245.
3-Oxopropanoate <=> Acetyl-CoA. 3-Oxopropanoate + CoA + NAD+ <=> Acetyl-CoA + CO2 + NADH + H+ (R00705, EC 1.2.1.18, 1.2.1.27). Catalysed by malonate-semialdehyde dehydrogenase (acetylating) / methylmalonate-semialdehyde dehydrogenase: Hoch_6743.
3-Oxopropanoate <=> Acetyl-CoA. 3-Oxopropanoate + CoA + NADP+ <=> Acetyl-CoA + CO2 + NADPH + H+ (R00706, EC 1.2.1.18). Catalysed by malonate-semialdehyde dehydrogenase (acetylating) / methylmalonate-semialdehyde dehydrogenase: Hoch_6743.
D-Fructose 6-phosphate <=> D-Fructose 1,6-bisphosphate. ATP + D-Fructose 6-phosphate <=> ADP + D-Fructose 1,6-bisphosphate (R00756, EC 2.7.1.11). Catalysed by ATP-dependent phosphofructokinase / diphosphate-dependent phosphofructokinase: Hoch_2276.
Oxaloacetate <=> Phosphoenolpyruvate. ATP + Oxaloacetate <=> ADP + Phosphoenolpyruvate + CO2 (R00341, EC 4.1.1.49). Catalysed by phosphoenolpyruvate carboxykinase (ATP): Hoch_2005.
3-(Methylthio)propanoate <=> 3-(Methylthio)propanoyl-CoA. ATP + 3-(Methylthio)propanoate + CoA <=> AMP + Diphosphate + 3-(Methylthio)propanoyl-CoA (R10820, EC 6.2.1.44). Catalysed by 3-(methylthio)propionyl---CoA ligase: Hoch_4882.
Benzyl alcohol <=> Benzaldehyde. Benzyl alcohol + NAD+ <=> Benzaldehyde + NADH + H+ (R01763, EC 1.1.1.90). Catalysed by aryl-alcohol dehydrogenase: Hoch_1664.
Nitrite <=> Ammonia. Ammonia + 2 H2O + 6 Ferricytochrome c <=> Nitrite + 6 Ferrocytochrome c + 6 H+ (R05712, EC 1.7.2.2). Catalysed by cytochrome c nitrite reductase small subunit: Hoch_6277.
(Z)-But-2-ene-1,2,3-tricarboxylate <=> (2S,3R)-3-Hydroxybutane-1,2,3-tricarboxylate. (2S,3R)-3-Hydroxybutane-1,2,3-tricarboxylate <=> (Z)-But-2-ene-1,2,3-tricarboxylate + H2O (R04425, EC 4.2.1.99). Catalysed by aconitate hydratase A / 2-methylisocitrate dehydratase: Hoch_6684.
Glycolate <=> Glyoxylate. Glycolate + NADP+ <=> Glyoxylate + NADPH + H+ (R00465, EC 1.1.1.79). Catalysed by glyoxylate/hydroxypyruvate reductase: Hoch_3783.
Glycolate <=> Glyoxylate. Glycolate + Oxygen <=> Glyoxylate + Hydrogen peroxide (R00475, EC 1.1.3.15). Catalysed by glycolate dehydrogenase FAD-linked subunit: Hoch_2184.
Glycolate <=> Glyoxylate. Glycolate + Acceptor <=> Glyoxylate + Reduced acceptor (R00476, EC 1.1.99.14). Catalysed by glycolate dehydrogenase FAD-linked subunit: Hoch_2184.
Fumarate + Acetoacetate <=> 4-Fumarylacetoacetate. Acetoacetate + Fumarate <=> 4-Fumarylacetoacetate + H2O (R01364, EC 3.7.1.2). Catalysed by fumarylacetoacetate (FAA) hydrolase: Hoch_6555.
(S)-Malate <=> Glyoxylate. (S)-Malate + CoA <=> Acetyl-CoA + H2O + Glyoxylate (R00472, EC 2.3.3.9). Catalysed by malate synthase: Hoch_6437.
Pyruvate <=> Phosphoenolpyruvate. ATP + Pyruvate <=> ADP + Phosphoenolpyruvate (R00200, EC 2.7.1.40). Catalysed by pyruvate kinase: Hoch_4428.
Enolpyruvoyl-2-diphospho-5'-guanosine + 7,8-Didemethyl-8-hydroxy-5-deazariboflavin <=> Dehydro coenzyme F420-0. Enolpyruvoyl-2-diphospho-5'-guanosine + 7,8-Didemethyl-8-hydroxy-5-deazariboflavin <=> GMP + Dehydro coenzyme F420-0 (R12648, EC 2.7.8.28). Catalysed by LPPG:FO 2-phospho-L-lactate transferase: Hoch_0060.
